Valine, leucine and isoleucine degradation in Clostridioides difficile R20291
Subsystem of 645463.57 (emmamglass/PATHGENN), a genome-scale metabolic model of Clostridioides difficile R20291. It holds 7 reactions and 3 genes.
The model file names no subsystems; reactions are grouped by the subsystem or pathway that their identifiers have in BiGG, VMH, KEGG or MetaCyc, so a group may be only a fragment of its pathway.
Identifiers like psyt:DSAG12_01122 are KEGG genes, often of other species, which seem to stand in for this genome's matching genes.

reaction | equation | compartment | EC | gene rule | PMID
rxn27956_c: Isovaleryl-Coa Dehydrogenase | Isovaleryl-CoA + FAD ⇌ Dimethylacryloyl-CoA + FADH2 | cytosol | 1.3.8.4, 1.3.99.10, 1.3.99.3 | psyt:DSAG12_01122 | -
rxn32720_c: (S)-Methylmalonate semialdehyde:NAD+ oxidoreductase | 3-Oxo-2-methylpropanoate + H2O + NAD ⇌ Methylmalonate + NADH + 2 H+ | cytosol | 1.2.1.3 | cdc:CD196_2070 | -
rxn01575_c: L-Isoleucine:2-oxoglutarate aminotransferase | 2-Oxoglutarate + L-Isoleucine ⇌ L-Glutamate + 3MOP | cytosol | 2.6.1.42 | - | -
rxn35553_c: 3-methyl-2-oxobutanoate dehydrogenase, 3-Methyl-2-oxopentanoate transforming | TPP + H+ + 3MOP ⇌ 2-Methyl-1-hydroxybutyl-TPP + CO2 | cytosol | 1.2.4.4 | vbs:EGM51_15505 | -
rxn35554_c: 3-methyl-2-oxobutanoate dehydrogenase, 4-Methyl-2-oxopentanoate transforming | 4MOP + TPP + H+ ⇌ 3-Methyl-1-hydroxybutyl-TPP + CO2 | cytosol | 1.2.4.4 | vbs:EGM51_15505 | -
rxn35551_c: 3-methyl-2-oxobutanoate dehydrogenase, 2-Methyl-1-hydroxypropyl-ThPP transforming | 2-Methyl-1-hydroxypropyl-TPP + Lipoamide ⇌ TPP + S-(2-Methylpropionyl)-dihydrolipoamide | cytosol | 1.2.4.4 | vbs:EGM51_15505 | -
rxn35549_c: 3-methyl-2-oxobutanoate dehydrogenase | TPP + H+ + 3-Methyl-2-oxobutanoate ⇌ CO2 + 2-Methyl-1-hydroxypropyl-TPP | cytosol | 1.2.4.4 | vbs:EGM51_15505 | -